Exchange/demand reaction in Enterococcus faecalis YI6 1
Subsystem of AGORA2 Enterococcus faecalis YI6 1, a genome-scale metabolic model of Enterococcus faecalis YI6 1, version 2.01. It holds 180 reactions and 122 genes.

1. Demand for ATP, Cytosolic (DM_atp_c_)
   ATP + H2O → ADP + H+ + phosphate  (cytosol)

2. DNA replication (dreplication)
   → DNA replication  (cytosol)
   Genes: unknown gene and UMS_RS10755 and UMS_RS03845 and UMS_RS17475 and UMS_RS11140 and UMS_RS10670 and UMS_RS08625 and UMS_RS03825 and unknown gene and UMS_RS17370 and UMS_RS11145 and UMS_RS07110 and UMS_RS11300 and UMS_RS03820 and (UMS_RS15255 or UMS_RS0103260 or UMS_RS03855) and UMS_RS10810 and (UMS_RS16410 or UMS_RS09845 or UMS_RS07840) and UMS_RS10750 and UMS_RS14150 and UMS_RS05485 and UMS_RS03840 and UMS_RS07105 and UMS_RS05390

3. Protein biosynthesis (pbiosynthesis)
   → Protein biosynthesis  (cytosol)
   Genes: UMS_RS11520 and UMS_RS17230 and UMS_RS14005 and UMS_RS04840 and UMS_RS04725 and UMS_RS04770 and UMS_RS04020 and (UMS_RS14580 or UMS_RS11730) and UMS_RS04760 and UMS_RS04795 and UMS_RS04890 and UMS_RS17430 and UMS_RS03815 and UMS_RS05700 and UMS_RS04880 and UMS_RS17905 and UMS_RS07995 and (UMS_RS04250 or UMS_RS03530) and (UMS_RS14810 or UMS_RS17835 or UMS_RS04820) and UMS_RS04830 and UMS_RS04870 and UMS_RS04850 and UMS_RS12365 and UMS_RS04765 and UMS_RS14135 and UMS_RS08245 and UMS_RS04815 and unknown gene and UMS_RS07475 and UMS_RS04780 and UMS_RS12700 and UMS_RS13930 and UMS_RS04750 and UMS_RS03870 and UMS_RS13965 and UMS_RS16695 and UMS_RS04775 and UMS_RS08425 and UMS_RS04845 and UMS_RS13960 and UMS_RS04755 and UMS_RS05705 and (UMS_RS14795 or UMS_RS17840 or UMS_RS05640 or UMS_RS05300) and UMS_RS07125 and UMS_RS04805 and UMS_RS04790 and UMS_RS17465 and UMS_RS03860 and UMS_RS17910 and UMS_RS04835 and UMS_RS04825 and UMS_RS03850 and UMS_RS04720 and UMS_RS09060 and UMS_RS04875 and UMS_RS05025 and UMS_RS08065 and UMS_RS07120 and UMS_RS09065 and UMS_RS13805 and UMS_RS04810 and UMS_RS05710 and UMS_RS04800 and UMS_RS12695 and UMS_RS08255 and (UMS_RS06075 or UMS_RS13375) and UMS_RS14275 and (UMS_RS08645 or UMS_RS15020 or UMS_RS14805) and UMS_RS05050 and UMS_RS09335 and UMS_RS04785 and UMS_RS07130 and UMS_RS04030 and UMS_RS10300 and UMS_RS07990 and UMS_RS17255 and UMS_RS05290

4. RNA transcription (rtranscription)
   → RNA transcription  (cytosol)
   Genes: UMS_RS17375 and UMS_RS09440 and UMS_RS17940 and UMS_RS10845 and UMS_RS04885 and UMS_RS17935 and UMS_RS10675 and UMS_RS03810 and UMS_RS12370 and UMS_RS09445 and unknown genes and UMS_RS09800

Boundary reactions, cytosol, leaves the system: 2-(Hydroxymethyl)phenol; 4-Hydroxy-benzyl alcohol; 5-deoxyribose; 5-Methylthio-D-ribose; glycolaldehyde; Hydroquinone; Sodium; teichuronic acid (GlcA + GalNac, 45 repeating unit).

Boundary reactions, cytosol, both ways: 4,5-dihydroxy-2,3-pentanedione; Produced biomass; Peptidoglycan polymer (n-1 subunits).

Boundary reactions, extracellular space, both ways: 1,5-Diaminopentane; 2-Oxobutanoate; L-dopa; 4-Aminobenzoate; 4-Amino-5-hydroxymethyl-2-methylpyrimidine; 5-Fluorouracil; 5-Methyltetrahydrofolate; 7-Aminoclonazepam; Acetate; Acetaldehyde; N-acetyl-D-glucosamine; (R)-Acetoin; Adenine; Adenosine; Adenosylcobalamin; L-alanine; L-alanyl-L-aspartate; L-alanyl-L-glutamine; L-alanyl-L-glutamate; L-alanylglycine; L-alanyl-L-histidine; L-alanyl-L-leucine; L-alanyl-L-threonine; Allantoin; 7-Amino Nitrozepam; L-arabinose; Arbutin; L-arginine; Arsenobetaine; L-asparagine; L-aspartate; Biotin; calcium(2+); Cob(I)alamin; Cob(II)alamin; Cadmium; cellobiose; L-cysteinylglycine; Chloramphenicol; Choline; Choline sulfate; Citrate; Chloride; Carbon dioxide; Co2+; L-Carnitine; cytosine; crotonobetaine; Cu2+; L-cysteine; Clonazepam; Gemcitabine; 2,2-Difluorodeoxyuridine; Dopamine; 2-deoxy-D-ribose; Ethanolamine; Ethanol; 5-Fluorocytosine; Fe2+; Fe3+; Ferrichrome; Folate; Formate; D-Fructose; D-Galactose; galactitol; D-Glucosamine; gamma-butyrobetaine; D-glucose; D-gluconate; L-glutamine; L-glutamate; Glycine; Glycyl-L-asparagine; Glycyl-L-aspartate; glycine betaine; Glycerol; Gly-Cys; Glycyl-L-glutamine; Glycyl-L-glutamate; Glycylleucine; Glycyl-L-methionine; Glycylphenylalanine; Glycylproline; Glycyl-L-tyrosine; Guanine; proton; Water; Hydrogen sulfide; Hg2+; L-histidine; Hypoxanthine; L-isoleucine; potassium; Kestose (2 fru, 1 glc inulin-type fructo-oligosaccharide); Kestopentaose (4 fru, 1 glc inulin-type fructo-oligosaccharide); Kestotetraose (3 fru, 1 glc inulin-type fructo-oligosaccharide); L-lactate; Lactulose; Lactose; L-leucine; L-lysine; L-malate; Maltose; Maltohexaose; maltotriose; D-Mannose; D-Methionine; L-methionine; L-methionyl-L-alanine; L-methionine-R-sulfoxide; L-Methionine Sulfoxide; magnesium; Mn2+; D-Mannitol; Menaquinone 7; Menaquinone 8; Sodium; Nicotinate; Nitrosochloramphenicol; Ammonium; NMN; Nitrite; Nitrate; Nitrazepam, Benzalin, Neozepam; O2; Ornithine; Lead; L-phenylalanine; Protoheme; hydrogenphosphate; (R)-Pantothenate; Diphosphate; L-proline; Putrescine; Pyridoxamine; Pyridoxal; Pyridoxine; Pyruvate; Ubiquinone-8; R406; R788 (Fostamatinib); D-ribose; Riboflavin; Salicin; D-glucitol; L-serine; sulfate; Spermidine; Succinate.

Boundary reactions, extracellular space, both ways: Sucrose; 5,6,7,8-Tetrahydrofolate; Thiamin; L-threonine; trimethylamine; Trimethylamine N-oxide; Trehalose; L-tryptophan; Tyramine; L-tyrosine; uracil; Urea; L-valine; Xanthine; Zinc.

Genes: UMS_RS10755, UMS_RS03845, UMS_RS17475, UMS_RS11140, UMS_RS10670, UMS_RS08625, UMS_RS03825, UMS_RS17370, UMS_RS11145, UMS_RS07110, UMS_RS11300, UMS_RS03820, UMS_RS15255, UMS_RS0103260, UMS_RS03855, UMS_RS10810, UMS_RS16410, UMS_RS09845, UMS_RS07840, UMS_RS10750, UMS_RS14150, UMS_RS05485, UMS_RS03840, UMS_RS07105, UMS_RS05390, UMS_RS11520, UMS_RS17230, UMS_RS14005, UMS_RS04840, UMS_RS04725, UMS_RS04770, UMS_RS04020, UMS_RS14580, UMS_RS11730, UMS_RS04760, UMS_RS04795, UMS_RS04890, UMS_RS17430, UMS_RS03815, UMS_RS05700, UMS_RS04880, UMS_RS17905, UMS_RS07995, UMS_RS04250, UMS_RS03530, UMS_RS14810, UMS_RS17835, UMS_RS04820, UMS_RS04830, UMS_RS04870, UMS_RS04850, UMS_RS12365, UMS_RS04765, UMS_RS14135, UMS_RS08245, UMS_RS04815, UMS_RS07475, UMS_RS04780, UMS_RS12700, UMS_RS13930, UMS_RS04750, UMS_RS03870, UMS_RS13965, UMS_RS16695, UMS_RS04775, UMS_RS08425, UMS_RS04845, UMS_RS13960, UMS_RS04755, UMS_RS05705, UMS_RS14795, UMS_RS17840, UMS_RS05640, UMS_RS05300, UMS_RS07125, UMS_RS04805, UMS_RS04790, UMS_RS17465, UMS_RS03860, UMS_RS17910, UMS_RS04835, UMS_RS04825, UMS_RS03850, UMS_RS04720, UMS_RS09060, UMS_RS04875, UMS_RS05025, UMS_RS08065, UMS_RS07120, UMS_RS09065, UMS_RS13805, UMS_RS04810, UMS_RS05710, UMS_RS04800, UMS_RS12695, UMS_RS08255, UMS_RS06075, UMS_RS13375, UMS_RS14275, UMS_RS08645, UMS_RS15020, UMS_RS14805, UMS_RS05050, UMS_RS09335, UMS_RS04785, UMS_RS07130, UMS_RS04030, UMS_RS10300, UMS_RS07990, UMS_RS17255, UMS_RS05290, UMS_RS17375, UMS_RS09440, UMS_RS17940, UMS_RS10845, UMS_RS04885, UMS_RS17935, UMS_RS10675, UMS_RS03810, UMS_RS12370, UMS_RS09445, UMS_RS09800